Transport, Peroxisomal in an organism or community that the file does not name
Subsystem of tmpcompute (MatheusAmorim7/PhysiCellHepatocito), a genome-scale metabolic model of an organism or community that the file does not name. It holds 21 reactions.
The model file names no subsystems; reactions are grouped by the subsystem or pathway that their identifiers have in BiGG, VMH, KEGG or MetaCyc, so a group may be only a fragment of its pathway.

- L-Carnitine(c) <=> L-Octanoylcarnitine(c) in the cyto. COT Facilitated diffusion, no gene assigned.
- L-Carnitine(c) <=> L-Palmitoylcarnitine(c) in the cyto. Facilitated diffusion, no gene assigned.
- L-Carnitine(c) <=> linoleic-Carnitine(c) in the cyto. Facilitated diffusion, no gene assigned.
- L-Carnitine(c) <=> Malonyl-Carnitin(c) in the cyto. Facilitated diffusion, no gene assigned.
- L-Carnitine(c) <=> Arachidonyl-Carnitine(c) in the cyto. Facilitated diffusion, no gene assigned.
- AKG(c) <=> Isocitrate(c) in the cyto. Active transport, no gene assigned.
- Arachidonate(c) + ATP(c) + H2O(c) <=> ADP(c) + Pi(c) in the cyto. ATP-binding Cassette (ABC) TCDB:3.A.1.203.3, no gene assigned.
- Palmitate(c) + ATP(c) + H2O(c) <=> ADP(c) + Pi(c) in the cyto. ATP-binding Cassette (ABC) TCDB:3.A.1.203.3, no gene assigned.
- Propanoyl-CoA(c) + ATP(c) + H2O(c) <=> ADP(c) + Pi(c) in the cyto. ATP-binding Cassette (ABC) TCDB:3.A.1.203.3, no gene assigned.
- Choloyl-CoA(c) + ATP(c) + H2O(c) <=> ADP(c) + Pi(c) in the cyto. ATP-binding Cassette (ABC) TCDB:3.A.1.203.3, no gene assigned.
- Linoleoyl-CoA(c) + ATP(c) + H2O(c) <=> ADP(c) + Pi(c) in the cyto. ATP-binding Cassette (ABC) TCDB:3.A.1.203.3, no gene assigned.
- Arachidonyl-CoA(c) + ATP(c) + H2O(c) <=> ADP(c) + Pi(c) in the cyto. ATP-binding Cassette (ABC) TCDB:3.A.1.203.3, no gene assigned.
- 3alpha,7alpha,12alpha-Trihydroxy-5beta-cholestanate(c) + ATP(c) + H2O(c) <=> ADP(c) + Pi(c) in the cyto. ATP-binding Cassette (ABC) TCDB:3.A.1.203.1, no gene assigned.
- 3alpha,7alpha-Dihydroxy-5beta-cholestanate(c) + ATP(c) + H2O(c) <=> ADP(c) + Pi(c) in the cyto. ATP-binding Cassette (ABC) TCDB:3.A.1.203.1, no gene assigned.
- <=> H+(PG)(c) + L-Lactate(c) in the cyto. Major Facilitator(MFS) TCDB:2.A.1.13.1, no gene assigned.
Boundary reactions, cyto, both ways: Taurine(c); (R)-Mevalonate(c); Choloyl-CoA(c); Chenodeoxycholoyl-CoA(c); Propanoyl-CoA(c); DHAP(c).